Transport [c, n] in Saccharomyces cerevisiae S288C
Subsystem of The Consensus Genome-Scale Metabolic Model of Yeast (hongzhonglu/digital_cell_course), a genome-scale metabolic model of Saccharomyces cerevisiae S288C. It holds 49 reactions.

1. 1D-myo-inositol 1,3,4,5,6-pentakisphosphate diffusion (r_1560)
   myo-inositol 1,3,4,5,6-pentakisphosphate [cytoplasm] ⇌ myo-inositol 1,3,4,5,6-pentakisphosphate [nucleus]
   MetaNetX MNXR125284

2. 2-oxoglutarate transport (r_1587)
   2-oxoglutarate [cytoplasm] ⇌ 2-oxoglutarate [nucleus]
   MetaNetX MNXR95663

3. acetate transport (r_1635)
   acetate [cytoplasm] ⇌ acetate [nucleus]
   MetaNetX MNXR95431

4. acetyl-CoA transport (r_1637)
   acetyl-CoA [cytoplasm] ⇌ acetyl-CoA [nucleus]
   MetaNetX MNXR95223

5. ADP transport (r_1644)
   ADP [cytoplasm] ⇌ ADP [nucleus]
   MetaNetX MNXR95484

6. AMP transport (r_1656)
   AMP [nucleus] ⇌ AMP [cytoplasm]
   MetaNetX MNXR95830

7. ATP diffusion (r_1660)
   ATP [cytoplasm] ⇌ ATP [nucleus]
   MetaNetX MNXR96140

8. bicarbonate transport (r_1669)
   bicarbonate [cytoplasm] ⇌ bicarbonate [nucleus]
   MetaNetX MNXR100484

9. CDP transport (r_1675)
   CDP [cytoplasm] ⇌ CDP [nucleus]
   MetaNetX MNXR96562

10. CO2 transport (r_1694)
   CO2 [nucleus] ⇌ CO2 [cytoplasm]
   MetaNetX MNXR96810

11. coenzyme A transport (r_1699)
   CoA [cytoplasm] ⇌ CoA [nucleus]
   MetaNetX MNXR96815

12. dADP transport (r_1720)
   dADP [cytoplasm] ⇌ dADP [nucleus]
   MetaNetX MNXR97082

13. dCDP transport (r_1721)
   dCDP [cytoplasm] ⇌ dCDP [nucleus]
   MetaNetX MNXR97182

14. deamino-NAD+ diffusion (r_1726)
   deamido-NAD(+) [cytoplasm] ⇌ deamido-NAD(+) [nucleus]
   MetaNetX MNXR97625

15. dGDP transport (r_1737)
   dGDP [cytoplasm] ⇌ dGDP [nucleus]
   MetaNetX MNXR97314

16. dUDP diffusion (r_1751)
   dUDP [cytoplasm] ⇌ dUDP [nucleus]
   MetaNetX MNXR97812

17. dUMP transport (r_1752)
   dUMP [cytoplasm] ⇌ dUMP [nucleus]
   MetaNetX MNXR97813

18. GDP transport (r_1802)
   GDP [cytoplasm] ⇌ GDP [nucleus]
   MetaNetX MNXR100096

19. H+ diffusion (r_1829)
   H+ [cytoplasm] ⇌ H+ [nucleus]
   MetaNetX MNXR100765

20. hydrogen peroxide transport (r_1839)
   hydrogen peroxide [cytoplasm] ⇌ hydrogen peroxide [nucleus]
   MetaNetX MNXR98640

21. inositol hexakisphosphate transport (r_1849)
   myo-inositol hexakisphosphate [cytoplasm] ⇌ myo-inositol hexakisphosphate [nucleus]
   MetaNetX MNXR101585

22. L-glutamate transport (r_1890)
   L-glutamate [cytoplasm] ⇌ L-glutamate [nucleus]
   MetaNetX MNXR100301

23. L-glutamine transport (r_1892)
   L-glutamine [cytoplasm] ⇌ L-glutamine [nucleus]
   MetaNetX MNXR100259

24. nicotinamide diffusion (r_1966)
   nicotinamide [cytoplasm] ⇌ nicotinamide [nucleus]
   MetaNetX MNXR101918

25. NMN transport (r_1970)
   NMN [cytoplasm] ⇌ NMN [nucleus]
   MetaNetX MNXR101972

26. UMP transport (r_2089)
   UMP [cytoplasm] ⇌ UMP [nucleus]
   MetaNetX MNXR105127

27. water diffusion (r_2097)
   H2O [cytoplasm] ⇌ H2O [nucleus]
   MetaNetX MNXR98641

28. 1-phosphatidyl-1D-myo-inositol 4,5-bisphosphate (1-16:0, 2-16:1) transport, nucleus-cytoplasm (r_3632)
   1-phosphatidyl-1D-myo-inositol 4,5-bisphosphate (1-16:0, 2-16:1) [nucleus] ⇌ 1-phosphatidyl-1D-myo-inositol 4,5-bisphosphate (1-16:0, 2-16:1) [cytoplasm]

29. 1-phosphatidyl-1D-myo-inositol 4,5-bisphosphate (1-16:1, 2-16:1) transport, nucleus-cytoplasm (r_3633)
   1-phosphatidyl-1D-myo-inositol 4,5-bisphosphate (1-16:1, 2-16:1) [nucleus] ⇌ 1-phosphatidyl-1D-myo-inositol 4,5-bisphosphate (1-16:1, 2-16:1) [cytoplasm]

30. 1-phosphatidyl-1D-myo-inositol 4,5-bisphosphate (1-18:0, 2-16:1) transport, nucleus-cytoplasm (r_3634)
   1-phosphatidyl-1D-myo-inositol 4,5-bisphosphate (1-18:0, 2-16:1) [nucleus] ⇌ 1-phosphatidyl-1D-myo-inositol 4,5-bisphosphate (1-18:0, 2-16:1) [cytoplasm]

31. 1-phosphatidyl-1D-myo-inositol 4,5-bisphosphate (1-18:1, 2-16:1) transport, nucleus-cytoplasm (r_3635)
   1-phosphatidyl-1D-myo-inositol 4,5-bisphosphate (1-18:1, 2-16:1) [nucleus] ⇌ 1-phosphatidyl-1D-myo-inositol 4,5-bisphosphate (1-18:1, 2-16:1) [cytoplasm]

32. 1-phosphatidyl-1D-myo-inositol 4,5-bisphosphate (1-16:0, 2-18:1) transport, nucleus-cytoplasm (r_3636)
   1-phosphatidyl-1D-myo-inositol 4,5-bisphosphate (1-16:0, 2-18:1) [nucleus] ⇌ 1-phosphatidyl-1D-myo-inositol 4,5-bisphosphate (1-16:0, 2-18:1) [cytoplasm]

33. 1-phosphatidyl-1D-myo-inositol 4,5-bisphosphate (1-16:1, 2-18:1) transport, nucleus-cytoplasm (r_3637)
   1-phosphatidyl-1D-myo-inositol 4,5-bisphosphate (1-16:1, 2-18:1) [nucleus] ⇌ 1-phosphatidyl-1D-myo-inositol 4,5-bisphosphate (1-16:1, 2-18:1) [cytoplasm]

34. 1-phosphatidyl-1D-myo-inositol 4,5-bisphosphate (1-18:0, 2-18:1) transport, nucleus-cytoplasm (r_3638)
   1-phosphatidyl-1D-myo-inositol 4,5-bisphosphate (1-18:0, 2-18:1) [nucleus] ⇌ 1-phosphatidyl-1D-myo-inositol 4,5-bisphosphate (1-18:0, 2-18:1) [cytoplasm]

35. 1-phosphatidyl-1D-myo-inositol 4,5-bisphosphate (1-18:1, 2-18:1) transport, nucleus-cytoplasm (r_3639)
   1-phosphatidyl-1D-myo-inositol 4,5-bisphosphate (1-18:1, 2-18:1) [nucleus] ⇌ 1-phosphatidyl-1D-myo-inositol 4,5-bisphosphate (1-18:1, 2-18:1) [cytoplasm]

36. diglyceride (1-16:0, 2-16:1) transport, nucleus-cytoplasm (r_3640)
   diglyceride (1-16:0, 2-16:1) [nucleus] ⇌ diglyceride (1-16:0, 2-16:1) [cytoplasm]

37. diglyceride (1-16:1, 2-16:1) transport, nucleus-cytoplasm (r_3641)
   diglyceride (1-16:1, 2-16:1) [nucleus] ⇌ diglyceride (1-16:1, 2-16:1) [cytoplasm]

38. diglyceride (1-18:0, 2-16:1) transport, nucleus-cytoplasm (r_3642)
   diglyceride (1-18:0, 2-16:1) [nucleus] ⇌ diglyceride (1-18:0, 2-16:1) [cytoplasm]

39. diglyceride (1-18:1, 2-16:1) transport, nucleus-cytoplasm (r_3643)
   diglyceride (1-18:1, 2-16:1) [nucleus] ⇌ diglyceride (1-18:1, 2-16:1) [cytoplasm]

40. diglyceride (1-16:0, 2-18:1) transport, nucleus-cytoplasm (r_3644)
   diglyceride (1-16:0, 2-18:1) [nucleus] ⇌ diglyceride (1-16:0, 2-18:1) [cytoplasm]

41. diglyceride (1-16:1, 2-18:1) transport, nucleus-cytoplasm (r_3645)
   diglyceride (1-16:1, 2-18:1) [nucleus] ⇌ diglyceride (1-16:1, 2-18:1) [cytoplasm]

42. diglyceride (1-18:0, 2-18:1) transport, nucleus-cytoplasm (r_3646)
   diglyceride (1-18:0, 2-18:1) [nucleus] ⇌ diglyceride (1-18:0, 2-18:1) [cytoplasm]

43. diglyceride (1-18:1, 2-18:1) transport, nucleus-cytoplasm (r_3647)
   diglyceride (1-18:1, 2-18:1) [nucleus] ⇌ diglyceride (1-18:1, 2-18:1) [cytoplasm]

44. ADP-ribose transport (r_4603)
   ADP-ribose [cytoplasm] ⇌ ADP-ribose [nucleus]
   MetaNetX MNXR95481
   Note: added after Gapfilling (PR #185); unknown transporter

45. UDP transport (r_4610)
   UDP [cytoplasm] ⇌ UDP [nucleus]
   MetaNetX MNXR105076
   Note: added after Gapfilling (PR #185); unknown transporter

46. TRX1 disulphide transport (r_4612)
   TRX1 disulphide [cytoplasm] ⇌ TRX1 disulphide [nucleus]
   MetaNetX MNXR104921
   Note: added after Gapfilling (PR #185); seed:rxn13406; unknown transporter

47. (R)-acetoin transport (r_4614)
   (R)-acetoin [cytoplasm] + H+ [cytoplasm] ⇌ H+ [nucleus] + (R)-acetoin [nucleus]
   MetaNetX MNXR95426
   Note: added after Gapfilling (PR #185); unknown transporter

48. S-adenosyl-L-methionine transport (r_4617)
   S-adenosyl-L-methionine [cytoplasm] ⇌ S-adenosyl-L-methionine [nucleus]
   MetaNetX MNXR95809
   Note: added after Gapfilling (PR #185); seed:rxn09784;unknown transporter

49. polyphosphate transport, c-n (r_4746)
   H+ [cytoplasm] + polyphosphate [cytoplasm] ⇌ H+ [nucleus] + polyphosphate [nucleus]
   Note: Volatile esters and polyphosphate curation (PR #337)